Histidine metabolism in Yarrowia lipolytica CLIB122
Subsystem of blankName (JBiaggi/GECKO), a genome-scale metabolic model of Yarrowia lipolytica CLIB122. It holds 10 reactions and 8 genes.

1. ATP phosphoribosyltransferase (225)
   ATP + PRPP + 2.17837 prot_Q99145 => diphosphate + 5-phosphoribosyl-ATP  (cytoplasm)
   Genes: YALI0C05170g

2. phosphoribosyl-ATP pyrophosphatase (910)
   H2O + 5-phosphoribosyl-ATP + 36.1225 prot_Q6CGV2 => H+_p+1 + diphosphate + 1-(5-phosphoribosyl)-5'-AMP  (cytoplasm)
   Genes: YALI0A15950g

3. phosphoribosyl-AMP cyclohydrolase (909)
   H2O + 1-(5-phosphoribosyl)-5'-AMP + 0.728333 prot_Q6CGV2 => 1-(5-phospho-D-ribosyl)-5-[(5-phospho-D-ribosylamino)methylideneamino]imidazole-4-carboxamide  (cytoplasm)
   Genes: YALI0A15950g

4. 1-(5-phosphoribosyl)-5-[(5-phosphoribosylamino)methylideneamino)imidazole-4-carboxamide isomerase (7)
   1-(5-phospho-D-ribosyl)-5-[(5-phospho-D-ribosylamino)methylideneamino]imidazole-4-carboxamide + 0.252587 prot_Q6C2U0 => 5-[(5-phospho-1-deoxy-D-ribulos-1-ylamino)methylideneamino]-1-(5-phospho-D-ribosyl)imidazole-4-carboxamide  (cytoplasm)
   Genes: YALI0F05192g

5. Imidazole-glycerol-3-phosphate synthase (563)
   L-glutamine + 5-[(5-phospho-1-deoxy-D-ribulos-1-ylamino)methylideneamino]-1-(5-phospho-D-ribosyl)imidazole-4-carboxamide + 0.00267501 prot_Q6CCR8 => H+_p+1 + AICAR + L-glutamate + D-erythro-1-(imidazol-4-yl)glycerol 3-phosphate  (cytoplasm)
   Genes: YALI0C07128g

6. histidinol-phosphate transaminase (538)
   L-glutamate + 3-(imidazol-4-yl)-2-oxopropyl dihydrogen phosphate + 5.1583 prot_Q6C7F4 => 2-oxoglutarate + L-histidinol phosphate  (cytoplasm)
   Genes: YALI0E01254g

7. histidinol-phosphatase (537)
   H2O + L-histidinol phosphate + 0.00467575 prot_Q6C6Z5 => phosphate + L-histidinol  (cytoplasm)
   Genes: YALI0E05049g

8. histidinol dehydrogenase (536)
   2 NAD + H2O + L-histidinol + 0.728333 prot_Q6CGV2 => 3 H+_p+1 + 2 NADH + L-histidine  (cytoplasm)
   Genes: YALI0A15950g

9. hnRNP arginine N-methyltransferase (541)
   S-adenosyl-L-methionine + L-histidine + 1.00793 prot_Q6C5G4 => H+_p+1 + S-adenosyl-L-homocysteine + N(pros)-methyl-L-histidine  (cytoplasm)
   Genes: YALI0E18282g

10. imidazoleglycerol-phosphate dehydratase (564)
   D-erythro-1-(imidazol-4-yl)glycerol 3-phosphate + 0.00673333 prot_Q6C3L0 => H2O + 3-(imidazol-4-yl)-2-oxopropyl dihydrogen phosphate  (cytoplasm)
   Genes: YALI0E33957g